Gut microbiome atlas model msp_1264c: Streptomycin biosynthesis
Organism: Dielma fastidiosa (metagenomic species pangenome msp_1264c)
3 reactions.
The model file names no subsystems; reactions are grouped by the subsystem or pathway that their identifiers have in BiGG, VMH, KEGG or MetaCyc, so a group may be only a fragment of its pathway.

1. 1D-myo-Inositol 3-phosphate phosphahydrolase, EC 3.1.3.25
   H2O + Inositol 3-phosphate => Phosphate + H+ + L-Inositol  (cytosol)

2. dTTP:alpha-D-glucose-1-phosphate thymidylyltransferase, EC 2.7.7.24, 2.7.7.33
   Glucose-1-phosphate + TTP <=> PPi + dTDPglucose  (cytosol)

3. dTDPglucose 4,6-hydro-lyase, EC 4.2.1.46
   dTDPglucose => H2O + dTDP-4-oxo-6-deoxy-D-glucose  (cytosol)